One subsystem of Path2Models BMID000000140396, a genome-scale metabolic model of Desulfovibrio desulfuricans ND132: 3 reactions and 7 genes.
The model assigns no subsystems; reactions are grouped by the KEGG pathway of their KEGG reaction, so a group may be only a fragment of its pathway. Arrows are two-way because the pipeline did not curate directions.

- (6R)-5,10-methylenetetrahydrofolate + H2O + glycine ⇌ L-serine + (6S)-5,6,7,8-tetrahydrofolate in the intracellular. 5,10-Methylenetetrahydrofolate:glycine hydroxymethyltransferase (EC 2.1.2.1), encoded by DND132_1653 or DND132_0442 or MetaCyc_GH21_1694_MONOMER or MetaCyc_GH21_3284_MONOMER.
- NH4(+) + L-aspartate(1-) ⇌ L-asparagine zwitterion + H2O in the intracellular. L-Asparagine amidohydrolase (EC 3.5.1.1, 3.5.1.38, 3.5.5.4), encoded by DND132_1979 or MetaCyc_GH21_2020_MONOMER.
- H(+) + diphosphate(3-) + AMP + L-asparagine zwitterion ⇌ NH4(+) + ATP + L-aspartate(1-) in the intracellular. L-aspartate:ammonia ligase (AMP-forming) (EC 6.3.1.1, 6.3.5.4), encoded by DND132_1979 or MetaCyc_GH21_2303_MONOMER.

Subsystem: Cyanoamino acid metabolism